Biosynthesis of nucleotide sugars - Microbacterium proteolyticum
KEGG pathway mprl01250
Organism: Microbacterium proteolyticum (Prokaryotes > Bacteria > Actinomycetota > Microbacterium)
Projected from a reference pathway through KEGG orthologs, so not all of it need apply to this organism.
Only part of this genome's gene assignments is listed here.
Class: Pathway map

UDP-MurNAc biosynthesis, Fru-6P => UDP-MurNAc (module M00995, complete in this genome)
1. D-Fructose 6-phosphate => D-Glucosamine 6-phosphate. L-Glutamine + D-Fructose 6-phosphate <=> L-Glutamate + D-Glucosamine 6-phosphate (R00768, EC 2.6.1.16). Catalysed by glutamine---fructose-6-phosphate transaminase (isomerizing): glmS (AB0870_03210), glmS (AB0870_06955).
2. D-Glucosamine 6-phosphate => alpha-D-Glucosamine 1-phosphate. Reaction R02060.
3. alpha-D-Glucosamine 1-phosphate => N-Acetyl-alpha-D-glucosamine 1-phosphate. Acetyl-CoA + alpha-D-Glucosamine 1-phosphate <=> CoA + N-Acetyl-alpha-D-glucosamine 1-phosphate (R05332, EC 2.3.1.157). Catalysed by bifunctional UDP-N-acetylglucosamine pyrophosphorylase / glucosamine-1-phosphate N-acetyltransferase: glmU (AB0870_10825).
4. N-Acetyl-alpha-D-glucosamine 1-phosphate => UDP-N-acetyl-alpha-D-glucosamine. UTP + N-Acetyl-alpha-D-glucosamine 1-phosphate <=> Diphosphate + UDP-N-acetyl-alpha-D-glucosamine (R00416, EC 2.7.7.23). Catalysed by bifunctional UDP-N-acetylglucosamine pyrophosphorylase / glucosamine-1-phosphate N-acetyltransferase: glmU.
5. UDP-N-acetyl-alpha-D-glucosamine => UDP-N-acetyl-3-(1-carboxyvinyl)-D-glucosamine. Phosphoenolpyruvate + UDP-N-acetyl-alpha-D-glucosamine <=> UDP-N-acetyl-3-(1-carboxyvinyl)-D-glucosamine + Orthophosphate (R00660, EC 2.5.1.7). Catalysed by UDP-N-acetylglucosamine 1-carboxyvinyltransferase: murA (AB0870_09485).
6. UDP-N-acetyl-3-(1-carboxyvinyl)-D-glucosamine => UDP-N-acetylmuramate. Reaction R03191 or R03192.

UDP-Glc biosynthesis, Glc => UDP-Glc (module M00549, complete in this genome)
1. alpha-D-Glucose => alpha-D-Glucose 6-phosphate. Polyphosphate + alpha-D-Glucose <=> Polyphosphate + alpha-D-Glucose 6-phosphate (R02189, EC 2.7.1.63). Catalysed by polyphosphate glucokinase: ppgK (AB0870_08055).
2. alpha-D-Glucose 6-phosphate => D-Glucose 1-phosphate. D-Glucose 1-phosphate <=> alpha-D-Glucose 6-phosphate (R00959, EC 5.4.2.2). Catalysed by phosphoglucomutase: pgm (AB0870_15165).
3. D-Glucose 1-phosphate => UDP-glucose. Reaction R00289.

Further reactions
  dTDP-glucose => dTDP-4-oxo-6-deoxy-D-glucose. dTDP-glucose <=> dTDP-4-oxo-6-deoxy-D-glucose + H2O (R06513, EC 4.2.1.46). Catalysed by dTDP-glucose 4,6-dehydratase: rfbB (AB0870_04210).
  alpha-D-Galactose => alpha-D-Galactose 1-phosphate. ATP + alpha-D-Galactose <=> ADP + alpha-D-Galactose 1-phosphate (R01092, EC 2.7.1.6). Catalysed by galactokinase: galK (AB0870_15220).
  UDP-glucose <=> UDP-alpha-D-galactose (R00291, EC 5.1.3.2). Catalysed by UDP-glucose 4-epimerase: galE (AB0870_12600).
  D-Glucose 1-phosphate => ADP-glucose. ATP + D-Glucose 1-phosphate <=> Diphosphate + ADP-glucose (R00948, EC 2.7.7.27). Catalysed by glucose-1-phosphate adenylyltransferase: glgC (AB0870_07125).
  D-Fructose => D-Fructose 6-phosphate. ATP + D-Fructose <=> ADP + D-Fructose 6-phosphate (R00760, EC 2.7.1.4). Catalysed by fructokinase: AB0870_13845.

Modules complete in this genome
  UDP-Glc biosynthesis, Glc => UDP-Glc (M00549)
  UDP-Gal biosynthesis, Gal => UDP-Gal (M00554)
  dTDP-L-Rha biosynthesis, Glc-1P => dTDP-L-Rha (M00793)
  UDP-GlcNAc biosynthesis, prokaryotes, Fru-6P => UDP-GlcNAc (M00909)
  UDP-MurNAc biosynthesis, Fru-6P => UDP-MurNAc (M00995)
  UDP-Galf biosynthesis, UDP-Glc => UDP-Galf (M01004)
